210007.7 (emmamglass/PATHGENN): Metabolism of xenobiotics by cytochrome P450
Organism: Streptococcus mutans UA159
20 reactions and 6 genes.
The model file names no subsystems; reactions are grouped by the subsystem or pathway that their identifiers have in BiGG, VMH, KEGG or MetaCyc, so a group may be only a fragment of its pathway.
The model names genes by KEGG entries, such as aff:H3L97_04685. These are probably homologs, not this organism's own genes.

reaction | equation | compartment | EC | gene rule | PMID
rxn32682_c: Trichloroethanol:NAD+ oxidoreductase | Chloral hydrate + NADH + H+ <-> Trichloroethanol + H2O + NAD | cytosol | 1.1.1.1 | smu:SMU_1867c or aff:H3L97_04685 or gym:GYMC10_3212 or smu:SMU_119 | -
rxn16246_c: glutathione-S-transferase | 2,3-Epoxyaflatoxin B1 + GSH <-> Aflatoxin B1exo-8,9-epoxide-GSH | cytosol | 2.5.1.18 | sar:SAR0971 or sjp:SJA_C1-19860 | -
rxn04895_c: 1,1-Dichloroethylene-Epoxide:Glutathione S-(Chloroepoxyethyl)Transferase [2-(S-Glutathionyl)Acetyl-Chloride-Forming] | 2,2-Dichlorooxirane + GSH <-> 2-(S-Glutathionyl)acetyl chloride + H+ + Cl- | cytosol | 2.5.1.18 | sar:SAR0971 or sjp:SJA_C1-19860 | -
rxn04903_c: Trichloroethene:Glutathione S-(1,2-Dichlorovinyl)Transferase | TCE + GSH <-> DCVG + H+ + Cl- | cytosol | 2.5.1.18 | sar:SAR0971 or sjp:SJA_C1-19860 | -
rxn07181_c: 2-(S-Glutathionyl)Acetyl-Chloride:Glutathione 2-(S-Glutathionyl)Acetyltransferase | GSH + 2-(S-Glutathionyl)acetyl chloride <-> 2-(S-Glutathionyl)acetyl glutathione + H+ + Cl- | cytosol | 2.5.1.18 | sar:SAR0971 or sjp:SJA_C1-19860 | -
rxn04896_c: Chloroacetyl-Chloride:Glutathione S-Chloroacetyltransferase | Chloroacetyl chloride + GSH <-> S-(2-Chloroacetyl)glutathione + H+ + Cl- | cytosol | 2.5.1.18 | sar:SAR0971 or sjp:SJA_C1-19860 | -
rxn04832_c: 1-Nitro-5-Hydroxy-6-Glutathionyl-5,6-Dihydronaphthalene Glutathione-Lyase (Epoxide-Forming) | 1-Nitronaphthalene-5,6-oxide + GSH <-> 1-Nitro-5-hydroxy-6-glutathionyl-5,6-dihydronaphthalene | cytosol | 2.5.1.18 | sar:SAR0971 or sjp:SJA_C1-19860 | -
rxn04830_c: 1-Nitro-7-Hydroxy-8-Glutathionyl-7,8-Dihydronaphthalene Glutathione-Lyase (Epoxide-Forming) | 1-Nitronaphthalene-7,8-oxide + GSH <-> 1-Nitro-7-hydroxy-8-glutathionyl-7,8-dihydronaphthalene | cytosol | 2.5.1.18 | sar:SAR0971 or sjp:SJA_C1-19860 | -
rxn04873_c: 2,3-Dihydro-2-S-Glutathionyl-3-Hydroxy Bromobenzene Glutathione-Lyase (Epoxide-Forming) | Bromobenzene-2,3-oxide + GSH <-> 2,3-Dihydro-2-S-glutathionyl-3-hydroxy bromobenzene | cytosol | 2.5.1.18 | sar:SAR0971 or sjp:SJA_C1-19860 | -
rxn15652_c: 7,8-dihydro-7-hydroxy-8-S-glutathionyl-benzo[a]pyrene hydrolase | Benzo[a]pyrene-cis-7,8-dihydrodiol + GSH <-> 7,8-Dihydro-7-hydroxy-8-S-glutathionyl-benzo[a]pyrene + H2O | cytosol | 2.5.1.18 | sar:SAR0971 or sjp:SJA_C1-19860 | -
rxn04811_c: (1S)-Hydroxy-(2S)-Glutathionyl-1,2-Dihydronaphthalene Glutathione-Lyase (Epoxide-Forming) | (1S,2R)-Naphthalene epoxide + GSH <-> (1S)-Hydroxy-(2S)-glutathionyl-1,2-dihydronaphthalene | cytosol | 2.5.1.18 | sar:SAR0971 or sjp:SJA_C1-19860 | -
rxn04894_c: S-(2,2-Dichloro-1-Hydroxy)Ethyl-Glutathione 2,2-Dichloroacetaldehyde-Lyase (Glutathione-Forming) | 2,2-Dichloroacetaldehyde + GSH <-> S-(2,2-Dichloro-1-hydroxy)ethyl glutathione | cytosol | 2.5.1.18 | sar:SAR0971 or sjp:SJA_C1-19860 | -
rxn04886_c: 4,5-Dihydro-4-Hydroxy-5-S-Glutathionyl-Benzo[A]Pyrene Glutathione-Lyase (Epoxide-Forming) | Benzo[a]pyrene-4,5-oxide + GSH <-> 4,5-Dihydro-4-hydroxy-5-S-glutathionyl-benzo[a]pyrene | cytosol | 2.5.1.18 | sar:SAR0971 or sjp:SJA_C1-19860 | -
rxn31883_c: 2-Bromoacetaldehyde:Glutathione S-(Formylmethyl)Transferase | 2-Bromoacetaldehyde + GSH <-> HBr + S-(Formylmethyl)glutathione + H+ | cytosol | 2.5.1.18 | sar:SAR0971 or sjp:SJA_C1-19860 | -
rxn32152_c: 1,2-Dibromoethane:Glutathione Ethylenetransferase | 1,2-Dibromoethane + GSH <-> Glutathione episulfonium ion + H+ + 2 HBr | cytosol | 2.5.1.18 | sar:SAR0971 or sjp:SJA_C1-19860 | -
rxn04810_c: (1R)-Glutathionyl-(2R)-Hydroxy-1,2-Dihydronaphthalene Glutathione-Lyase (Epoxide-Forming) | GSH + (1S,2R)-Naphthalene epoxide <-> (1R)-Glutathionyl-(2R)-hydroxy-1,2-dihydronaphthalene | cytosol | 2.5.1.18 | sar:SAR0971 or sjp:SJA_C1-19860 | -
rxn04872_c: 3,4-Dihydro-3-Hydroxy-4-S-Glutathionyl Bromobenzene Glutathione-Lyase (Epoxide-Forming) | Bromobenzene-3,4-oxide + GSH <-> 3,4-Dihydro-3-hydroxy-4-S-glutathionyl bromobenzene | cytosol | 2.5.1.18 | sar:SAR0971 or sjp:SJA_C1-19860 | -
rxn04833_c: 1-Nitro-5-Glutathionyl-6-Hydroxy-5,6-Dihydronaphthalene Glutathione-Lyase (Epoxide-Forming) | GSH + 1-Nitronaphthalene-5,6-oxide <-> 1-Nitro-5-glutathionyl-6-hydroxy-5,6-dihydronaphthalene | cytosol | 2.5.1.18 | sar:SAR0971 or sjp:SJA_C1-19860 | -
rxn04809_c: (1R)-Hydroxy-(2R)-Glutathionyl-1,2-Dihydronaphthalene Glutathione-Lyase (Epoxide-Forming) | (1R,2S)-Naphthalene epoxide + GSH <-> (1R)-Hydroxy-(2R)-glutathionyl-1,2-dihydronaphthalene | cytosol | 2.5.1.18 | sar:SAR0971 or sjp:SJA_C1-19860 | -
rxn04831_c: 1-Nitro-7-Glutathionyl-8-Hydroxy-7,8-Dihydronaphthalene Glutathione-Lyase (Epoxide-Forming) | GSH + 1-Nitronaphthalene-7,8-oxide <-> 1-Nitro-7-glutathionyl-8-hydroxy-7,8-dihydronaphthalene | cytosol | 2.5.1.18 | sar:SAR0971 or sjp:SJA_C1-19860 | -

Genes: smu:SMU_1867c, aff:H3L97_04685, gym:GYMC10_3212, smu:SMU_119, sar:SAR0971, sjp:SJA_C1-19860